Cardiolipin Biosynthesis CL(15:1(11Z)/15:1(11Z)/18:1(11Z)/22:1(11Z)) (SMP0011029, PW011887)

Organism: Saccharomyces cerevisiae
Category: Metabolite Pathway / Metabolic

Summary
The biosynthesis of cardiolipin (CL) begins in the endoplasmic reticulum. Glycerone phosphate interacts with an NADPH resulting in the release of NADP and glycerol 3-phosphate. Glycerol 3-phosphate reacts with glycerol-3-phosphate O-acyltransferase resulting in the release of 1-acyl-sn-glycerol 3-phosphate (lysophosphatidic acid or LysoPA). The resulting compound reacts with an acyl-CoA via lysophosphatidate acyltransferase, resulting in the release of a phosphatidic acid (PA or 1,2-diacyl-sn-glycerol 3-phosphate). Phosphatidic acid is transported to the mitochondrial outer membrane. Once in, it gets transported into the mitochondrial inner membrane. The phosphatidic acid reacts with cytidine triphosphate through a phosphatidate cytidyltransferase resulting in the release of a CDP-diacylglycerol (CDP-DG). The resulting compound reacts with a glycerol 3-phosphate through a CDP-diacylglycerol-glycerol-3-phosphate 3-phosphatidyltransferase resulting in the release of cytidine monophosphate and phosphatidylglycerophosphate (PGP). PGP reacts with phosphatidylglycerophosphatase GEP4 resulting in the release of phosphatidylglycerol (PG). PG reacts with a CDP-DG through a cardiolipin synthase resulting in the release of CL and cytidine monophosphate. Cardiolipin remodelling begins with the removal of an acyl chain to form 1-monolysocardiolipin (1-MLCL) via the lipase Cld1p. This is followed by the enzyme Taz1p transferring an acyl chain from a phospholipid (e.g. phosphatidylcholine) to reform cardiolipin.

Reactions
1. Hydrogen Ion + Glycerone phosphate + NADPH => NADP + Glycerol 3-phosphate
2. (2E)-Hexadecenoyl-CoA + Glycerol 3-phosphate => Coenzyme A + 1-palmitoylglycerol 3-phosphate; enzyme: Glycerol-3-phosphate O-acyltransferase (GPT2, SCT1)
3. Palmityl-CoA + 1-palmitoylglycerol 3-phosphate => Coenzyme A + PA(15:1(11Z)/15:1(11Z)); enzyme: oleoyl-CoA: lysophosphatidate acyltransferase (LOA1, ALE1, TGL4, SLC1, TGL5)
4. Transport: PA(15:1(11Z)/15:1(11Z)) [Mitochondrial Outer Membrane] => PA(15:1(11Z)/15:1(11Z)) [Inner Membrane]; transporter: Ups1/Mdm35p heterodimer (UPS1, MDM35)
5. Transport: PA(15:1(11Z)/15:1(11Z)) [Endoplasmic Reticulum] => PA(15:1(11Z)/15:1(11Z)) [Mitochondrial Outer Membrane]; transporter: ERMES COMPLEX (MMM1, MDM12, MDM10, MDM34)
6. Cytidine triphosphate + PA(15:1(11Z)/15:1(11Z)) + Hydrogen Ion => CDP-DG(15:1(11Z)/15:1(11Z)) + Pyrophosphate; enzyme: Phosphatidate cytidylyltransferase (CDS1, TAM41); EC 2.7.7.41
7. CDP-DG(15:1(11Z)/15:1(11Z)) + Glycerol 3-phosphate => Cytidine monophosphate + Hydrogen Ion + PGP(15:1(11Z)/15:1(11Z)); enzyme: CDP-diacylglycerol--glycerol-3-phosphate 3-phosphatidyltransferase (PGS1); EC 2.7.8.5
8. Water + PGP(15:1(11Z)/15:1(11Z)) => PG(15:1(11Z)/15:1(11Z)) + Phosphate; enzyme: Phosphatidylglycerophosphatase GEP4, mitochondrial (GEP4); EC 3.1.3.27
9. PG(15:1(11Z)/15:1(11Z)) + CDP-DG(16:0/16:0) => Cytidine monophosphate + CL(15:1(11Z)/15:1(11Z)/18:1(11Z)/22:1(11Z)) + Hydrogen Ion; enzyme: Cardiolipin synthase (CMP-forming) (CRD1); EC 2.7.8.41
10. CL(15:1(11Z)/15:1(11Z)/18:1(11Z)/22:1(11Z)) => CL(15:1(11Z)/15:1(11Z)/18:1(11Z)/22:1(11Z)) (the change is not specified)
11. CL(15:1(11Z)/15:1(11Z)/18:1(11Z)/22:1(11Z)) => 1-MLCL(0:0/16:0/16:0/16:0); enzyme: lipase Cldp1 (CENPK1137D_3078)
12. 1-MLCL(0:0/16:0/16:0/16:0) => 2-MLCL(16:0/16:0/16:0/0:0)
13. 2-MLCL(16:0/16:0/16:0/0:0) => 2-MLCL(16:0/16:0/16:0/0:0) (the change is not specified)
14. 2-MLCL(16:0/16:0/16:0/0:0) => CL(15:1(11Z)/15:1(11Z)/18:1(11Z)/22:1(11Z)); enzyme: transacylase Taz1p (CENPK1137D_1833)

Proteins
Glycerol-3-phosphate O-acyltransferase 2 (GPT2, P36148); Glycerol-3-phosphate O-acyltransferase 1 (SCT1, P32784); acyl-CoA:lyso-phospholipid acyltransferase (ALE1, Q08548); Probable 1-acyl-sn-glycerol-3-phosphate acyltransferase (SLC1, P33333); Lipase 4 (TGL4, P36165); Lysophosphatidic acid:oleoyl-CoA acyltransferase 1 (LOA1, Q06508); Lipase 5 (TGL5, Q12043); CDP-diacylglycerol--glycerol-3-phosphate 3-phosphatidyltransferase (PGS1, P25578); Phosphatidate cytidylyltransferase, mitochondrial (TAM41, P53230); Phosphatidylglycerophosphatase GEP4, mitochondrial (GEP4, P38812); Protein UPS1, mitochondrial (UPS1, Q05776); Mitochondrial distribution and morphology protein 34 (MDM34, P53083); Phosphatidate cytidylyltransferase (CDS1, P38221); Mitochondrial distribution and morphology protein 35 (MDM35, O60200); Maintenance of mitochondrial morphology protein 1 (MMM1, P41800); Mitochondrial distribution and morphology protein 10 (MDM10, P18409); Mitochondrial distribution and morphology protein 12 (MDM12, Q92328); Cardiolipin synthase (CMP-forming) (CRD1, Q07560); lipase Cldp1 (CENPK1137D_3078, N1P9W4); transacylase Taz1p (CENPK1137D_1833, N1NWI7)

Metabolites
(2E)-Hexadecenoyl-CoA; 1-MLCL(0:0/16:0/16:0/16:0); 1-palmitoylglycerol 3-phosphate; 2-MLCL(16:0/16:0/16:0/0:0); CDP-DG(15:1(11Z)/15:1(11Z)); CDP-DG(16:0/16:0); CL(15:1(11Z)/15:1(11Z)/18:1(11Z)/22:1(11Z)); Coenzyme A; Cytidine monophosphate; Cytidine triphosphate; Glycerol 3-phosphate; Glycerone phosphate; Hydrogen Ion; NADP; NADPH; PA(15:1(11Z)/15:1(11Z)); PG(15:1(11Z)/15:1(11Z)); PGP(15:1(11Z)/15:1(11Z)); Palmityl-CoA; Phosphate; Pyrophosphate; Water

References
PMID 8196651, PMID 7961476, PMID 15210723, PMID 7476212, PMID 8789261, PMID 9169874, PMID 11544256, PMID 8196765, PMID 24374639, PMID 7608137, PMID 1332308, PMID 8972579, PMID 820316